Citric Acid Cycle in an organism or community that the file does not name
Subsystem of YH_bin_27_pep (JianfengLiu1/Biohydrogen_GEMs_iMeta), a genome-scale metabolic model of an organism or community that the file does not name. It holds 9 reactions and 12 genes.
The model file names no subsystems; reactions are grouped by the subsystem or pathway that their identifiers have in BiGG, VMH, KEGG or MetaCyc, so a group may be only a fragment of its pathway.

1. Aconitate hydratase, EC 4.2.1.3
   Citrate ⇌ Isocitrate  (cytosol)
   Genes: YH_bin_27_GM000188 and YH_bin_27_GM002010

2. 2-Oxogluterate dehydrogenase, EC 1.2.1.52, 1.2.4.2, 1.8.1.4, 2.3.1.61
   2-Oxoglutarate + CoA + NAD+ → CO2 + NADH + Succinyl-CoA  (cytosol)
   Genes: YH_bin_27_GM001092 or YH_bin_27_GM001239 or (YH_bin_27_GM001092 and YH_bin_27_GM001239)

3. Succinyl-CoA synthetase (ADP-forming), EC 6.2.1.5
   ATP + CoA + Succinate ⇌ ADP + Phosphate + Succinyl-CoA  (cytosol)
   Genes: YH_bin_27_GM001750 and YH_bin_27_GM001751

4. Citrate lyase, EC 4.1.3.6
   Citrate → Acetate + Oxaloacetate  (cytosol)
   Genes: YH_bin_27_GM001890 or (YH_bin_27_GM001890 and YH_bin_27_GM001891)

5. FRD, EC 1.3.5.1
   FADH2 + Fumarate → FAD + Succinate  (cytosol)
   Genes: YH_bin_27_GM000990 and YH_bin_27_GM000991

6. Fumarate reductase
   Fumarate + Menaquinol 8 → Menaquinone 8 + Succinate  (cytosol)
   Genes: YH_bin_27_GM000990 or YH_bin_27_GM000991 or (YH_bin_27_GM000990 and YH_bin_27_GM000991)

7. Fumarate reductase, EC 1.3.99.1
   2-Demethylmenaquinol 8 + Fumarate → 2-Demethylmenaquinone 8 + Succinate  (cytosol)
   Genes: YH_bin_27_GM000990 or YH_bin_27_GM000991 or (YH_bin_27_GM000990 and YH_bin_27_GM000991)

8. Fumarase, EC 4.2.1.2
   Fumarate + H2O ⇌ L-Malate  (cytosol)
   Genes: YH_bin_27_GM000193 and YH_bin_27_GM000194

9. Succinate dehydrogenase, EC 1.3.5.1
   FADH2 + Fumarate → FAD + Succinate  (cytosol)
   Genes: YH_bin_27_GM000991 or (YH_bin_27_GM000990 and YH_bin_27_GM000991)

Genes: YH_bin_27_GM000188, YH_bin_27_GM002010, YH_bin_27_GM001092, YH_bin_27_GM001239, YH_bin_27_GM001890, YH_bin_27_GM001891, YH_bin_27_GM000990, YH_bin_27_GM000991, YH_bin_27_GM000193, YH_bin_27_GM000194, YH_bin_27_GM001750, YH_bin_27_GM001751